AGORA2 Bdellovibrio bacteriovorus HD100: Phenylalanine metabolism
Organism: Bdellovibrio bacteriovorus HD100
11 reactions and 9 genes.

reaction | equation | compartment | EC | gene rule | PMID
3-deoxy-D-arabino-heptulosonate 7-phosphate synthetase | D-Erythrose 4-phosphate + H2O + Phosphoenolpyruvate => 2-Dehydro-3-deoxy-D-arabino-heptonate 7-phosphate + phosphate | cytosol | 4.1.2.15 | aroF [BD_RS15940] and unknown genes | -
3-dehydroquinate synthase | 2-Dehydro-3-deoxy-D-arabino-heptonate 7-phosphate => 3-Dehydroquinate + phosphate | cytosol | 4.2.3.4 | BD_RS16000 or BD_RS15995 | -
3-dehydroquinate dehydratase, irreversible | 3-Dehydroquinate => 3-Dehydroshikimate + H2O | cytosol | 4.2.1.10 | BD_RS15985 | -
shikimate dehydrogenase | 3-Dehydroshikimate + H+ + NADPH <=> NADP+ + Shikimate | cytosol | 1.1.1.25 | BD_RS15985 | -
shikimate kinase | ATP + Shikimate => ADP + H+ + Shikimate 5-phosphate | cytosol | 2.7.1.71 | BD_RS15985 | -
3-phosphoshikimate 1-carboxyvinyltransferase | Phosphoenolpyruvate + Shikimate 5-phosphate <=> 5-O-(1-Carboxyvinyl)-3-phosphoshikimate + phosphate | cytosol | 2.5.1.19 | BD_RS15990 | -
chorismate synthase | 5-O-(1-Carboxyvinyl)-3-phosphoshikimate => chorismate + phosphate | cytosol | 4.2.3.5 | aroC [BD_RS15980] | -
L-arogenate:2-oxoglutarate aminotransferase | L-Arogenate + Oxaloacetate <=> L-aspartate + Prephenate | cytosol | 2.6.1.57 | hisC [BD_RS04880] | -
Phenylalanine Transaminase | 2-Oxoglutarate + L-phenylalanine <=> L-glutamate + keto-phenylpyruvate | cytosol | 2.6.1.1, 2.6.1.42, 2.6.1.5, 2.6.1.57, 2.6.1.58, 2.6.1.9 | hisC [BD_RS04880] and unknown gene | -
Phenylpyruvate:Oxygen Oxidoreductase (Hydroxylating, Decarboxylating) | O2 + keto-phenylpyruvate => 2-Hydroxyphenylacetate + CO2 | cytosol | 1.13.11.27 | hppD [BD_RS16225] | -
L-Phenylalanine Carboxy-Lyase | H+ + L-phenylalanine => CO2 + 2-phenylethanamine | cytosol | 4.1.1.28, 4.1.1.53 | BD_RS12090 | -

Genes: aroC, aroF, BD_RS16000, BD_RS15995, BD_RS15985, hisC, BD_RS12090, hppD, BD_RS15990